Phenylalanine metabolism in Bacteroides eggerthii (metagenomic species pangenome msp_0036)
Subsystem of Gut microbiome atlas model msp_0036, a genome-scale metabolic model of Bacteroides eggerthii (metagenomic species pangenome msp_0036). It holds 11 reactions.
The model file names no subsystems; reactions are grouped by the subsystem or pathway that their identifiers have in BiGG, VMH, KEGG or MetaCyc, so a group may be only a fragment of its pathway.

- NAD + CoA + Acetaldehyde => NADH + Acetyl-CoA + H+ in the cytosol. acetaldehyde:NAD+ oxidoreductase (CoA-acetylating) (EC 1.2.1.10), no gene assigned.
- 2-Oxoglutarate + L-Phenylalanine <=> L-Glutamate + Phenylpyruvate in the cytosol. L-Phenylalanine:2-oxoglutarate aminotransferase (EC 2.6.1.1, 2.6.1.1, 2.6.1.9, 2.6.1.5, 2.6.1.57, 2.6.1.58, 2.6.1.9), no gene assigned.
- H2O + Hippurate <=> Glycine + Benzoate in the cytosol. N-Benzoylglycine amidohydrolase (EC 3.5.1.32), no gene assigned.
- S-Adenosyl-L-methionine + Caffeoyl-CoA => S-Adenosyl-homocysteine + H+ + Feruloyl-CoA in the cytosol. S-Adenosyl-L-methionine:caffeoyl-CoA 3-O-methyltransferase (EC 2.1.1.104), no gene assigned.
- NADH + H+ + (E)-Cinnamate => NAD + Phenylpropanoate in the cytosol. Phenylpropanoate:NAD+ delta2-oxidoreductase (EC 1.3.1.31), no gene assigned.
- NADH + O2 + H+ + Phenylpropanoate => NAD + cis-3-(3-carboxyethyl)-3,5-cyclohexadiene-1,2-diol in the cytosol. 3-phenylpropanoate,NADH:oxygen oxidoreductase (2,3-hydroxylating) (EC 1.14.12.19, 1.14.12.-), no gene assigned.
- H2O + H+ + 2-Phenylacetamide <=> NH3 + PACT in the cytosol. 2-phenylacetamide amidohydrolase (EC 3.5.1.4), no gene assigned.
- ATP + CoA + PACT => PPi + AMP + Phenylacetyl-CoA in the cytosol. Phenylacetate:CoA ligase (EC 6.2.1.30), no gene assigned.
- NADH + H+ + alpha-Tolualdehyde => NAD + 2-phenylethanol in the cytosol. Phenylethylalcohol:NAD+ oxidoreductase (EC 1.1.1.90), no gene assigned.
- NADH + O2 + H+ + (E)-Cinnamate => NAD + cis-3-(3-Carboxyethenyl)-3,5-cyclohexadiene-1,2-diol in the cytosol. trans-Cinnamate,NADH:oxygen oxidoreductase (2,3-hydroxylating) (EC 1.14.12.19, 1.14.12.-), no gene assigned.
- NADH + H+ + 3-Oxoadipyl-CoA => NAD + (3S)-3-Hydroxyadipyl-CoA in the cytosol. (S)-3-hydroxyacyl-CoA:NAD+ oxidoreductase (EC 1.1.1.35), no gene assigned.